Metabolite Repair in an organism or community that the file does not name
Subsystem of SRR9220156.asm1 (Gibbons-Lab/2021_microbiome_course_data), a genome-scale metabolic model of an organism or community that the file does not name. It holds 8 reactions and 2 genes.
The model file names no subsystems; reactions are grouped by the subsystem or pathway that their identifiers have in BiGG, VMH, KEGG or MetaCyc, so a group may be only a fragment of its pathway.

reaction | equation | compartment | EC | gene rule | PMID
NADHHR: NADH hydratase | H2O + NADH -> (R)-NADHX | cytosol | - | k141_72_87 (can also be spontaneous) | -
NADHXE: NADHX epimerase | Adenosine 5'-(3-{5-[(2S)-5-carbamoyl-2-hydroxy-3,4-dihydropyridin-1-yl]-5-deoxy-?-D-ribofuranosyl} dihydrogen diphosphate) <-> (R)-NADHX | cytosol | - | k141_48_37 | -
NADHHS: NADH hydratase | H2O + NADH -> Adenosine 5'-(3-{5-[(2S)-5-carbamoyl-2-hydroxy-3,4-dihydropyridin-1-yl]-5-deoxy-?-D-ribofuranosyl} dihydrogen diphosphate) | cytosol | - | k141_72_87 (can also be spontaneous) | -
NADHXD: NADHX dehydratase | ADP + Adenosine 5'-(3-{5-[(2S)-5-carbamoyl-2-hydroxy-3,4-dihydropyridin-1-yl]-5-deoxy-?-D-ribofuranosyl} dihydrogen diphosphate) -> AMP + H+ + NADH + Phosphate | cytosol | - | k141_48_37 | -
NADPHHR: NADPH hydratase | H2O + NADPH -> (R)-NADPHX | cytosol | - | k141_72_87 (can also be spontaneous) | -
NADPHXE: NADPHX epimerase | (R)-NADPHX <-> (S)-NADPHX | cytosol | - | k141_48_37 | -
NADPHXD: NADPHX dehydratase | ADP + (S)-NADPHX -> AMP + H+ + NADPH + Phosphate | cytosol | - | k141_48_37 | -
NADPHHS: NADPH hydratase | H2O + NADPH -> (S)-NADPHX | cytosol | - | k141_72_87 (can also be spontaneous) | -

Genes: k141_72_87, k141_48_37